AGORA2 Escherichia coli KTE91: Tyrosine metabolism
Organism: Escherichia coli KTE91
18 reactions and 31 genes.

1. 3, 4-Dihydroxyphenylethyleneglycol:NAD+ Oxidoreductase (34DHOXPEGOX), EC 1.1.1.1
   3,4-Dihydroxymandelaldehyde + H+ + NADH <=> 3,4-Dihydroxyphenylethyleneglycol + NAD+  (cytosol)
   Genes: A1WA_RS01610 or WP_001593906.1 or WP_000737352.1 or A1WA_RS17170 or A1WA_RS05075 or A1WA_RS03570 or WP_000855625.1 or A1WA_RS16160 or A1WA_RS21725
   Rhea 31150; KEGG R04880; MetaNetX MNXR94833

2. 3-Hydroxyphenylacetate,NADH:oxygen oxidoreductase (3-hydroxylating) (3HPHACOX), EC 1.14.13.3
   3-Hydroxyphenylacetate + H+ + NADH + O2 => (3,4-dihydroxyphenyl)acetate + H2O + NAD+  (cytosol)
   Genes: A1WA_RS01265
   MetaNetX MNXR15304

3. 3,4-dihydroxyphenylacetate 2,3-dioxygenase (DHPDO), EC 1.13.11.15
   (3,4-dihydroxyphenyl)acetate + O2 => 5-Carboxymethyl-2-hydroxymuconate semialdehyde + H+  (cytosol)
   Genes: (A1WA_RS01235 or WP_000516990.1) or (A1WA_RS01235 or WP_000516990.1)
   MetaNetX MNXR56777

4. 4 carboxy 2 hydroxymuconate 6 semialdehyde dehydrogenase (4C2HM6SADH), EC 1.1.1.312
   5-Carboxymethyl-2-hydroxymuconate semialdehyde + H2O + NAD+ => 5-Carboxymethyl-2-hydroxymuconate + 2 H+ + NADH  (cytosol)
   Genes: A1WA_RS01230 or WP_000757512.1
   MetaNetX MNXR56603

5. 5 carboxymethyl 2 hydroxymuconate delta isomerase (5CM2HMUDI), EC 5.3.3.10
   5-Carboxymethyl-2-hydroxymuconate <=> 5-Carboxy-2-oxohept-3-enedioate  (cytosol)
   Genes: A1WA_RS01240
   MetaNetX MNXR81415

6. 5 carboxy 2 oxohept 3 enedioate decarboxylation (5C2O3EDDC), EC 4.1.1.68
   5-Carboxy-2-oxohept-3-enedioate + H+ => 2-Hydroxyhepta-2-4-dienedioate + CO2  (cytosol)
   Genes: A1WA_RS01225
   MetaNetX MNXR85217

7. 2-hydroxyhepta-2,4-diene-1,7-dioate isomerase (HHDDI), EC 4.1.1.68
   2-Hydroxyhepta-2-4-dienedioate <=> 2-Oxohept-3-ene-1,7-dioate  (cytosol)
   Genes: A1WA_RS01225 or WP_000679092.1
   MetaNetX MNXR85184

8. 2-oxo-hept-3-ene-1,7-dioate hydratase (OHEDH), EC 4.2.1.-
   2-Oxohept-3-ene-1,7-dioate + H2O => 2,4-Dihydroxyhept-2-enedioate  (cytosol)
   Genes: WP_000459750.1 or A1WA_RS01245
   MetaNetX MNXR83522

9. 2,4-dihydroxyhept-2-ene-1,7-dioic acid aldolase (DHEDAA), EC 4.1.2.52
   2,4-Dihydroxyhept-2-enedioate => Pyruvate + Succinic semialdehyde  (cytosol)
   Genes: A1WA_RS01250
   MetaNetX MNXR59271

10. 4-hydroxyphenylacetate,nadh[c]:oxygen oxidoreductase (3-hydroxylating) (4HP34DHPD), EC 1.14.13.3
   4-hydroxyphenylacetate + H+ + NADH + O2 => (3,4-dihydroxyphenyl)acetate + H2O + NAD+  (cytosol)
   Genes: A1WA_RS01265
   MetaNetX MNXR72011

11. Arogenate dehydrogenase (NAD+) (L_AROND), EC 1.3.1.43
   L-Arogenate + NAD+ <=> CO2 + NADH + L-tyrosine  (cytosol)
   Genes: 1182694.3.2744_10_23.peg
   MetaNetX MNXR7251

12. 2-iminoacetate synthase (2IMZS)
   S-Adenosyl-L-methionine + NADPH + L-tyrosine <=> 5-Deoxyadenosine + H+ + Iminoglycine + L-methionine + NADP+ + p-Cresol  (cytosol)
   Genes: 1182694.3.4275.peg

13. Tyrosine Transaminase (TYRTA), EC 2.6.1.1, 2.6.1.5, 2.6.1.57, 2.6.1.9
   2-Oxoglutarate + L-tyrosine <=> 3-(4-hydroxyphenyl)pyruvate + L-glutamate  (cytosol)
   Genes: 1182694.3.2099_20.peg or 1182694.3.4344_16.peg or 1182694.3.4628_21.peg or 1182694.3.965_21.peg
   KEGG R00734; MetaNetX MNXR105000

14. 4-Hydroxyphenylpyruvate:Oxygen Oxidoreductase (34HPPOR), EC 1.13.11.27
   3-(4-hydroxyphenyl)pyruvate + O2 => CO2 + homogentisate  (cytosol)
   Genes: A1WA_RS01890 or A1WA_RS01890
   Rhea 16192; KEGG R02521; MetaNetX MNXR94843

15. 3-Maleylpyruvate cis-trans-isomerase (MPTI)
   Maleylpyruvate <=> 3-Fumarylpyruvate  (cytosol)
   Genes: WP_000861334.1 or WP_000969368.1

16. prephenate dehydrogenase (PPND), EC 1.3.1.12
   NAD+ + Prephenate => 3-(4-hydroxyphenyl)pyruvate + CO2 + NADH  (cytosol)
   Genes: 1182694.3.2744_10_23.peg
   MetaNetX MNXR4402

17. PrephenateNADP+ oxidoreductase(decarboxylating) (PPND2), EC 1.3.1.13
   NADP+ + Prephenate => 3-(4-hydroxyphenyl)pyruvate + CO2 + NADPH  (cytosol)
   Genes: A1WA_RS10110
   MetaNetX MNXR4403

18. Tyramine:Oxygen Oxidoreductase (Deaminating) (Flavin-Containing) (Cytosol) (TYROXDAc), EC 1.4.3.21, 1.4.3.4, 1.4.9.2, 1.4.99.4
   H2O + O2 + Tyramine => (4-hydroxyphenyl)acetaldehyde + Hydrogen peroxide + Ammonium  (cytosol)
   Genes: A1WA_RS16585
   KEGG R02382; MetaNetX MNXR104996

Genes: 1182694.3.4275.peg, A1WA_RS01610, WP_001593906.1, WP_000737352.1, A1WA_RS17170, A1WA_RS05075, A1WA_RS03570, WP_000855625.1, A1WA_RS16160, A1WA_RS21725, A1WA_RS01890, A1WA_RS01265, A1WA_RS01230, WP_000757512.1, A1WA_RS01225, A1WA_RS01240, A1WA_RS01250, A1WA_RS01235, WP_000516990.1, WP_000679092.1, 1182694.3.2744_10_23.peg, WP_000861334.1, WP_000969368.1, WP_000459750.1, A1WA_RS01245, A1WA_RS10110, A1WA_RS16585, 1182694.3.2099_20.peg, 1182694.3.4344_16.peg, 1182694.3.4628_21.peg, 1182694.3.965_21.peg